Cardiolipin Biosynthesis CL(18:1(9Z)/18:1(9Z)/18:2(9Z,12Z)/14:0) (PW297713)

Organism: Mus musculus
Category: Metabolic
Propagated by homology from PW216339

Reactions among these elements:
1. Dihydroxyacetone phosphate + NADH => Glycerol 3-phosphate + NAD; catalysed by Glycerol-3-phosphate dehydrogenase [NAD(+)], cytoplasmic (Gpd1)
2. Oleoyl-CoA + Glycerol 3-phosphate => Coenzyme A + LysoPA(18:1(9Z)/0:0); catalysed by Glycerol-3-phosphate acyltransferase (Gpam), glycerol-3-phosphate acyltransferase
3. LysoPA(18:1(9Z)/0:0) + Oleoyl-CoA => PA(18:1(9Z)/18:1(9Z)) + Coenzyme A; catalysed by 1-Acyl-sn-glycerol-3-phosphate acyltransferase epsilon (Agpat5)
4. Cytidine triphosphate + PA(18:1(9Z)/18:1(9Z)) => Pyrophosphate + CDP-DG(18:1(9Z)/18:1(9Z)); catalysed by Phosphatidate cytidylyltransferase 2 (Cds2)
5. CDP-DG(18:1(9Z)/18:1(9Z)) + Glycerol 3-phosphate => PGP(18:1(9Z)/18:1(9Z)) + Cytidine monophosphate; catalysed by CDP-diacylglycerol--glycerol-3-phosphate 3-phosphatidyltransferase, mitochondrial (Pgs1)

Proteins:
Glycerol-3-phosphate dehydrogenase [NAD(+)], cytoplasmic (Gpd1, P13707); Glycerol-3-phosphate dehydrogenase [NAD(+)], cytoplasmic (Gpd1, Q5DTS5); 1-Acyl-sn-glycerol-3-phosphate acyltransferase epsilon (Agpat5, Q9D1E8); 1-acyl-sn-glycerol-3-phosphate acyltransferase epsilon (Agpat5, Q8CGN6); Phosphatidate cytidylyltransferase 2 (Cds2, Q99L43); Phosphatidate cytidylyltransferase 2 (Cds2, Q6NSU1); CDP-diacylglycerol--glycerol-3-phosphate 3-phosphatidyltransferase, mitochondrial (Pgs1, Q8BHF7); CDP-diacylglycerol--glycerol-3-phosphate 3-phosphatidyltransferase, mitochondrial (Pgs1, Q8R4R7); Phosphatidylglycerophosphatase and protein-tyrosine phosphatase 1 (Ptpmt1, Q66GT5); Phosphatidylglycerophosphatase and protein-tyrosine phosphatase 1 (Ptpmt1, Q9D622); Glycerol-3-phosphate acyltransferase; Cardiolipin synthase

Genes in the diagram:
Gpam, Crls1

Metabolites:
CDP-DG(18:1(9Z)/18:1(9Z)); Coenzyme A; Cytidine monophosphate; Cytidine triphosphate; Dihydroxyacetone phosphate; Glycerol 3-phosphate; Hydrogen Ion; LysoPA(18:1(9Z)/0:0); NAD; NADH; Oleoyl-CoA; PA(18:1(9Z)/18:1(9Z)); PG(16:0/16:0); PGP(18:1(9Z)/18:1(9Z)); Phosphate; Pyrophosphate; Water

Description:
Cardiolipin (CL) is an important component of the inner mitochondrial membrane where it constitutes about 20% of the total lipid composition. It is essential for the optimal function of numerous enzymes that are involved in mitochondrial energy metabolism (Wikipedia). Cardiolipin biosynthesis occurs mainly in the mitochondria, but there also exists an alternative synthesis route for CDP-diacylglycerol that takes place in the endoplasmic reticulum. This second route may supplement this pathway. All membrane-localized enzymes are coloured dark green in the image. First, dihydroxyacetone phosphate (or glycerone phosphate) from glycolysis is used by the cytosolic enzyme glycerol-3-phosphate dehydrogenase [NAD(+)] to synthesize sn-glycerol 3-phosphate. Second, the mitochondrial outer membrane enzyme glycerol-3-phosphate acyltransferase esterifies an acyl-group to the sn-1 position of sn-glycerol 3-phosphate to form 1-acyl-sn-glycerol 3-phosphate (lysophosphatidic acid or LPA). Third, the enzyme 1-acyl-sn-glycerol-3-phosphate acyltransferase converts LPA into phosphatidic acid (PA or 1,2-diacyl-sn-glycerol 3-phosphate) by esterifying an acyl-group to the sn-2 position of the glycerol backbone. PA is then transferred to the inner mitochondrial membrane to continue cardiolipin synthesis. Fourth, magnesium-dependent phosphatidate cytidylyltransferase catalyzes the conversion of PA into CDP-diacylglycerol. Fifth, CDP-diacylglycerol--glycerol-3-phosphate 3-phosphatidyltransferase synthesizes phosphatidylglycerophosphate (PGP). Sixth, phosphatidylglycerophosphatase and protein-tyrosine phosphatase dephosphorylates PGP to form phosphatidylglycerol (PG). Last, cardiolipin synthase catalyzes the synthesis of cardiolipin by transferring a phosphatidyl group from a second CDP-diacylglycerol to PG. It requires a divalent metal cation cofactor.